Pathway: beta-Lactam resistance - Coxiella endosymbiont of Amblyomma americanum
KEGG pathway cea01501
Organism: Coxiella endosymbiont of Amblyomma americanum (Prokaryotes > Bacteria > other Gammaproteobacteria > Coxiella)
The steps and any description are KEGG's general ones. This genome's genes are matched to them by orthology.
Class: Human Diseases > Drug resistance: antimicrobial

Interactions and regulation (reference wiring, genes placed by orthology):
  beta-Lactam antibiotics inhibits Z664_02875 [mrdA] and Z664_01380 [ftsI].

Genes:
  Z664_02875: penicillin-binding protein [K05515; EC 3.4.16.4]
  Z664_01380: cell division protein [K03587; EC 3.4.16.4]
